One subsystem of AGORA2 Bacteroides fragilis CL07T00C01, a genome-scale metabolic model of Bacteroides fragilis CL07T00C01, version 2.01: 4 reactions and 9 genes.

1. Oxaloacetate Decarboxylase, EC 1.1.1.38, 1.1.1.40, 4.1.1.-, 4.1.1.3
   proton + Oxaloacetate -> Carbon dioxide + Pyruvate  (cytosol)
   Genes: HMPREF1055_RS03045 or (HMPREF1055_RS03050 or HMPREF1055_RS16810) or (HMPREF1055_RS03055 or HMPREF1055_RS01580 or HMPREF1055_RS13405)

2. ATP:(R)-Glycerate 3-Phosphotransferase Ec:2.7.1.31
   ATP + D-glycerate -> 3-Phospho-D-glycerate + ADP + proton  (cytosol)
   Genes: HMPREF1055_RS00055 or HMPREF1055_RS05640

3. Isocitrate:NADP+ Oxidoreductase (Decarboxylating) Ec:1.1.1.42
   Isocitrate + Nicotinamide adenine dinucleotide phosphate <-> oxalatosuccinate(3-) + proton + Nicotinamide adenine dinucleotide phosphate - reduced  (cytosol)
   Genes: HMPREF1055_RS04985

4. Oxalosuccinate:NADP+ Oxidoreductase (Decarboxylating) Ec:1.1.1.42
   oxalatosuccinate(3-) + proton -> 2-Oxoglutarate + Carbon dioxide  (cytosol)
   Genes: HMPREF1055_RS04985

Subsystem: Unassigned